A KEGG organism pathway
Organism: Porphyromonas gingivalis ATCC 33277 (Prokaryotes > Bacteria > Bacteroidota > Porphyromonas)
Derived from the reference map by orthology, which does not show that the pathway is active here.

Reaction sequence 1 (genes listed for only part of it):
1) L-Methionine => S-Adenosyl-L-methionine. Orthophosphate + Diphosphate + S-Adenosyl-L-methionine <=> ATP + L-Methionine + H2O (R00177, EC 2.5.1.6). Catalysed by S-adenosylmethionine synthetase: PGN_1827.
2) S-Adenosyl-L-methionine => S-Adenosyl-L-homocysteine. Reaction R10404. No gene is listed for this step.
3) S-Adenosyl-L-homocysteine => S-Ribosyl-L-homocysteine. S-Adenosyl-L-homocysteine + H2O <=> S-Ribosyl-L-homocysteine + Adenine (R00194, EC 3.2.2.9). Catalysed by adenosylhomocysteine nucleosidase: PGN_1475.
4) S-Ribosyl-L-homocysteine => L-Homocysteine. S-Ribosyl-L-homocysteine <=> (S)-4,5-Dihydroxypentane-2,3-dione + L-Homocysteine (R01291, EC 4.4.1.21). Catalysed by S-ribosylhomocysteine lyase: PGN_1474.
5) L-Homocysteine => L-Cystathionine. Reaction R10305. No gene is listed for this step.
6) L-Cystathionine <=> L-Cysteine. Reaction R01001. No gene is listed for this step.

Further reactions:
- 5'-Methylthioadenosine => 5-Methylthio-D-ribose. 5'-Methylthioadenosine + H2O <=> Adenine + 5-Methylthio-D-ribose (R01401, EC 3.2.2.9). Catalysed by adenosylhomocysteine nucleosidase: PGN_1475.
- L-Aspartate => 4-Phospho-L-aspartate. ATP + L-Aspartate <=> ADP + 4-Phospho-L-aspartate (R00480, EC 2.7.2.4). Catalysed by aspartate kinase: PGN_0096.
- 4-Phospho-L-aspartate => L-Aspartate 4-semialdehyde. L-Aspartate 4-semialdehyde + Orthophosphate + NADP+ <=> 4-Phospho-L-aspartate + NADPH + H+ (R02291, EC 1.2.1.11). Catalysed by aspartate-semialdehyde dehydrogenase: PGN_0618.
- L-Serine <=> O-Acetyl-L-serine. L-Serine + Acetyl-CoA <=> O-Acetyl-L-serine + CoA (R00586, EC 2.3.1.30). Catalysed by serine O-acetyltransferase: PGN_0230.
- L-Methionine => Methanethiol. L-Methionine + H2O <=> Methanethiol + Ammonia + 2-Oxobutanoate (R00654, EC 4.4.1.11). Catalysed by methionine-gamma-lyase: PGN_1618.
- 5'-Methylthioadenosine => 5'-S-Methyl-5'-thioinosine. 5'-Methylthioadenosine + H2O <=> 5'-S-Methyl-5'-thioinosine + Ammonia (R09660, EC 3.5.4.31). Catalysed by 5-methylthioadenosine/S-adenosylhomocysteine deaminase: PGN_1411.
- S-Inosyl-L-homocysteine => S-Adenosyl-L-homocysteine. S-Adenosyl-L-homocysteine + H2O <=> S-Inosyl-L-homocysteine + Ammonia (R00193, EC 3.5.4.28). Catalysed by 5-methylthioadenosine/S-adenosylhomocysteine deaminase: PGN_1411.
- 2-Oxobutanoate <=> (S)-2-Aminobutanoate. (S)-2-Aminobutanoate + 2-Oxoglutarate <=> 2-Oxobutanoate + L-Glutamate (R10991, EC 2.6.1.42). Catalysed by branched-chain amino acid aminotransferase: PGN_1080.
- L-Serine => Dehydroalanine. L-Serine <=> Dehydroalanine + H2O (R00590, EC 4.3.1.17). Catalysed by L-serine dehydratase: PGN_2031.
- O-Phospho-L-serine <=> 3-Phosphonooxypyruvate. O-Phospho-L-serine + 2-Oxoglutarate <=> 3-Phosphonooxypyruvate + L-Glutamate (R04173, EC 2.6.1.52). Catalysed by phosphoserine aminotransferase: PGN_0612.
- 3-Phosphonooxypyruvate <=> 3-Phospho-D-glycerate. 3-Phospho-D-glycerate + NAD+ <=> 3-Phosphonooxypyruvate + NADH + H+ (R01513, EC 1.1.1.95). Catalysed by D-3-phosphoglycerate dehydrogenase / 2-oxoglutarate reductase: PGN_0611.
- (2R)-3-Sulfolactate <=> 3-Sulfopyruvate. (2R)-3-Sulfolactate + NAD+ <=> 3-Sulfopyruvate + NADH + H+ (R07136, EC 1.1.1.37). Catalysed by malate dehydrogenase: PGN_1880.

This pathway is Cysteine and methionine metabolism - Porphyromonas gingivalis ATCC 33277.
KEGG pathway pgn00270
Class: Metabolism > Amino acid metabolism
